Lactobacillus animalis strain P38 (Tjmoutinho/Lactobacillus): Peptidoglycan biosynthesis
Organism: Ligilactobacillus animalis
7 reactions and 5 genes.
The model file names no subsystems; reactions are grouped by the subsystem or pathway that their identifiers have in BiGG, VMH, KEGG or MetaCyc, so a group may be only a fragment of its pathway.

reaction | equation | compartment | EC | gene rule | PMID
UDP-N-acetylmuramoyl-L-alanyl-D-glutamate:L-lysine gamma-ligase (ADP-forming) | ATP + L-Lysine + UDP-N-acetylmuramoyl-L-alanyl-D-glutamate ⇌ ADP + Phosphate + H+ + UDP-N-acetylmuramoyl-L-alanyl-D-glutamyl-L-lysine | cytosol | 6.3.2.7 | 1605_._14_._peg_._479 | -
Undecaprenyl-diphosphate phosphohydrolase | H2O + Bactoprenyl diphosphate → Phosphate + 2 H+ + Undecaprenylphosphate | cytosol | 3.6.1.27 | 1605_._14_._peg_._115 | -
UDPMurAc(oyl-L-Ala-D-gamma-Glu-L-Lys-D-Ala-D-Ala):undecaprenyl-phosphate phospho-N-acetylmuramoyl-pentapeptide-transferase | Undecaprenylphosphate + UDPMurAc(oyl-L-Ala-D-gamma-Glu-L-Lys-D-Ala-D-Ala) ⇌ UMP + MurAc(oyl-L-Ala-D-gamma-Glu-L-Lys-D-Ala-D-Ala)-diphospho- undecaprenol | cytosol | 2.7.8.13 | 1605_._14_._peg_._793 | -
UDP-N-acetylmuramoyl-L-alanyl-gamma-D-glutamyl-meso-2,6-diaminopimeloyl-D-alanyl-D-alanine:undecaprenyl-phosphate phospho-N-acetylmuramoyl-pentapeptide-transferase | Undecaprenylphosphate + UDP-N-acetylmuramoyl-L-alanyl-D-glutamyl-6-carboxy-L-lysyl-D-alanyl- D-alanine ⇌ UMP + Undecaprenyl-diphospho-N-acetylmuramoyl-L-alanyl-D-glutamyl-meso-2-6-diaminopimeloyl-D-alanyl-D-alanine | cytosol | 2.7.8.13 | 1605_._14_._peg_._793 | -
UDP-N-acetyl-D-glucosamine:undecaprenyl-diphospho-N-acetylmuramoyl-L-alanyl-gamma-D-glutamyl-meso-2,6-diaminopimeloyl-D-alanyl-D-alanine 4-beta-N-acetylglucosaminlytransferase | UDP-N-acetylglucosamine + Undecaprenyl-diphospho-N-acetylmuramoyl-L-alanyl-D-glutamyl-meso-2-6-diaminopimeloyl-D-alanyl-D-alanine ⇌ UDP + Undecaprenyl-diphospho-N-acetylmuramoyl--N-acetylglucosamine-L-ala-D-glu-meso-2-6-diaminopimeloyl-D-ala-D-ala | cytosol | 2.4.1.227 | 1605_._14_._peg_._795 | -
UDP-N-acetyl-D-glucosamine:N-acetyl-alpha-D-muramyl(oyl-L-Ala-gamma-D-Glu-L-Lys-D-Ala-D-Ala)-diphosphoundecaprenol 4-beta-N-acetylglucosaminlytransferase | UDP-N-acetylglucosamine + MurAc(oyl-L-Ala-D-gamma-Glu-L-Lys-D-Ala-D-Ala)-diphospho- undecaprenol ⇌ UDP + Undecaprenyl-diphospho-N-acetylmuramoyl-(N-acetylglucosamine)-L-alanyl-gamma-D-glutamyl-L-lysyl-D-alanyl-D-alanine | cytosol | 2.4.1.227 | 1605_._14_._peg_._795 | -
Undecaprenyl-diphospho-N-acetylmuramoyl-(N-acetylglucosamine)-L-alanyl-gamma-D-glutamyl-L-lysyl-D-alanyl-D-alanine:ammonia ligase (ADP-forming) | ATP + NH3 + Undecaprenyl-diphospho-N-acetylmuramoyl-(N-acetylglucosamine)-L-alanyl-gamma-D-glutamyl-L-lysyl-D-alanyl-D-alanine → ADP + Phosphate + H+ + Undecaprenyl-diphospho-N-acetylmuramoyl-(N-acetylglucosamine)-L-alanyl-D-isoglutaminyl-L-lysyl-D-alanyl-D-alanine | cytosol | 6.3.5.- | 1605_._14_._peg_._905 | -